One subsystem of modelSbo (franciscozorrilla/Chalmers-iGEM2018), a genome-scale metabolic model of an organism or community that the file does not name: 331 reactions and 36 genes (part 2 of 3).

103. PE (1-18:1, 2-16:1) diacylglycerol (1-16:1, 2-18:1) acyltransferase, ER membrane, EC 2.3.1.158
   diglyceride (1-16:1, 2-18:1) + phosphatidylethanolamine (1-18:1, 2-16:1) <-> triglyceride (1-16:1, 2-18:1, 3-16:1) + 1-acylglycerophosphoethanolamine (18:1)  (endoplasmic reticulum membrane)
   Genes: KQC41346.1
   Note: Reaction included by getModelFromHomology

104. PC (1-16:0, 2-16:1) diacylglycerol (1-16:1, 2-18:1) acyltransferase, ER membrane, EC 2.3.1.158
   diglyceride (1-16:1, 2-18:1) + phosphatidylcholine (1-16:0, 2-16:1) <-> triglyceride (1-16:1, 2-18:1, 3-16:1) + 1-acylglycerophosphocholine (16:0)  (endoplasmic reticulum membrane)
   Genes: KQC41346.1
   Note: Reaction included by getModelFromHomology

105. PC (1-16:1, 2-16:1) diacylglycerol (1-16:1, 2-18:1) acyltransferase, ER membrane, EC 2.3.1.158
   diglyceride (1-16:1, 2-18:1) + phosphatidylcholine (1-16:1, 2-16:1) <-> triglyceride (1-16:1, 2-18:1, 3-16:1) + 1-acylglycerophosphocholine (16:1)  (endoplasmic reticulum membrane)
   Genes: KQC41346.1
   Note: Reaction included by getModelFromHomology

106. PC (1-18:1, 2-16:1) diacylglycerol (1-16:1, 2-18:1) acyltransferase, ER membrane, EC 2.3.1.158
   diglyceride (1-16:1, 2-18:1) + phosphatidylcholine (1-18:1, 2-16:1) <-> triglyceride (1-16:1, 2-18:1, 3-16:1) + 1-acylglycerophosphocholine (18:1)  (endoplasmic reticulum membrane)
   Genes: KQC41346.1
   Note: Reaction included by getModelFromHomology

107. PC (1-18:1, 2-18:1) diacylglycerol (1-16:1, 2-18:1) acyltransferase, ER membrane, EC 2.3.1.158
   diglyceride (1-16:1, 2-18:1) + phosphatidylcholine (1-18:1, 2-18:1) <-> triglyceride (1-16:1, 2-18:1, 3-18:1) + 1-acylglycerophosphocholine (18:1)  (endoplasmic reticulum membrane)
   Genes: KQC41346.1
   Note: Reaction included by getModelFromHomology

108. PE (1-16:0, 2-18:1) diacylglycerol (1-16:1, 2-18:1) acyltransferase, ER membrane, EC 2.3.1.158
   diglyceride (1-16:1, 2-18:1) + phosphatidylethanolamine (1-16:0, 2-18:1) <-> triglyceride (1-16:1, 2-18:1, 3-18:1) + 1-acylglycerophosphoethanolamine (16:0)  (endoplasmic reticulum membrane)
   Genes: KQC41346.1
   Note: Reaction included by getModelFromHomology

109. PE (1-16:1, 2-18:1) diacylglycerol (1-16:1, 2-18:1) acyltransferase, ER membrane, EC 2.3.1.158
   diglyceride (1-16:1, 2-18:1) + phosphatidylethanolamine (1-16:1, 2-18:1) <-> triglyceride (1-16:1, 2-18:1, 3-18:1) + 1-acylglycerophosphoethanolamine (16:1)  (endoplasmic reticulum membrane)
   Genes: KQC41346.1
   Note: Reaction included by getModelFromHomology

110. PE (1-18:0, 2-18:1) diacylglycerol (1-16:1, 2-18:1) acyltransferase, ER membrane, EC 2.3.1.158
   diglyceride (1-16:1, 2-18:1) + phosphatidylethanolamine (1-18:0, 2-18:1) <-> triglyceride (1-16:1, 2-18:1, 3-18:1) + 1-acylglycerophosphoethanolamine (18:0)  (endoplasmic reticulum membrane)
   Genes: KQC41346.1
   Note: Reaction included by getModelFromHomology

111. PE (1-18:1, 2-18:1) diacylglycerol (1-16:1, 2-18:1) acyltransferase, ER membrane, EC 2.3.1.158
   diglyceride (1-16:1, 2-18:1) + phosphatidylethanolamine (1-18:1, 2-18:1) <-> triglyceride (1-16:1, 2-18:1, 3-18:1) + 1-acylglycerophosphoethanolamine (18:1)  (endoplasmic reticulum membrane)
   Genes: KQC41346.1
   Note: Reaction included by getModelFromHomology

112. PC (1-16:0, 2-18:1) diacylglycerol (1-16:1, 2-18:1) acyltransferase, ER membrane, EC 2.3.1.158
   diglyceride (1-16:1, 2-18:1) + phosphatidylcholine (1-16:0, 2-18:1) <-> triglyceride (1-16:1, 2-18:1, 3-18:1) + 1-acylglycerophosphocholine (16:0)  (endoplasmic reticulum membrane)
   Genes: KQC41346.1
   Note: Reaction included by getModelFromHomology

113. PC (1-16:1, 2-18:1) diacylglycerol (1-16:1, 2-18:1) acyltransferase, ER membrane, EC 2.3.1.158
   diglyceride (1-16:1, 2-18:1) + phosphatidylcholine (1-16:1, 2-18:1) <-> triglyceride (1-16:1, 2-18:1, 3-18:1) + 1-acylglycerophosphocholine (16:1)  (endoplasmic reticulum membrane)
   Genes: KQC41346.1
   Note: Reaction included by getModelFromHomology

114. PC (1-18:0, 2-18:1) diacylglycerol (1-16:1, 2-18:1) acyltransferase, ER membrane, EC 2.3.1.158
   diglyceride (1-16:1, 2-18:1) + phosphatidylcholine (1-18:0, 2-18:1) <-> triglyceride (1-16:1, 2-18:1, 3-18:1) + 1-acylglycerophosphocholine (18:0)  (endoplasmic reticulum membrane)
   Genes: KQC41346.1
   Note: Reaction included by getModelFromHomology

115. PC (1-18:0, 2-16:1) diacylglycerol (1-18:0, 2-18:1) acyltransferase, ER membrane, EC 2.3.1.158
   diglyceride (1-18:0, 2-18:1) + phosphatidylcholine (1-18:0, 2-16:1) <-> triglyceride (1-18:0, 2-18:1, 3-16:1) + 1-acylglycerophosphocholine (18:0)  (endoplasmic reticulum membrane)
   Genes: KQC41346.1
   Note: Reaction included by getModelFromHomology

116. PE (1-16:0, 2-16:1) diacylglycerol (1-18:0, 2-18:1) acyltransferase, ER membrane, EC 2.3.1.158
   diglyceride (1-18:0, 2-18:1) + phosphatidylethanolamine (1-16:0, 2-16:1) <-> triglyceride (1-18:0, 2-18:1, 3-16:1) + 1-acylglycerophosphoethanolamine (16:0)  (endoplasmic reticulum membrane)
   Genes: KQC41346.1
   Note: Reaction included by getModelFromHomology

117. PE (1-16:1, 2-16:1) diacylglycerol (1-18:0, 2-18:1) acyltransferase, ER membrane, EC 2.3.1.158
   diglyceride (1-18:0, 2-18:1) + phosphatidylethanolamine (1-16:1, 2-16:1) <-> triglyceride (1-18:0, 2-18:1, 3-16:1) + 1-acylglycerophosphoethanolamine (16:1)  (endoplasmic reticulum membrane)
   Genes: KQC41346.1
   Note: Reaction included by getModelFromHomology

118. PE (1-18:0, 2-16:1) diacylglycerol (1-18:0, 2-18:1) acyltransferase, ER membrane, EC 2.3.1.158
   diglyceride (1-18:0, 2-18:1) + phosphatidylethanolamine (1-18:0, 2-16:1) <-> triglyceride (1-18:0, 2-18:1, 3-16:1) + 1-acylglycerophosphoethanolamine (18:0)  (endoplasmic reticulum membrane)
   Genes: KQC41346.1
   Note: Reaction included by getModelFromHomology

119. PE (1-18:1, 2-16:1) diacylglycerol (1-18:0, 2-18:1) acyltransferase, ER membrane, EC 2.3.1.158
   diglyceride (1-18:0, 2-18:1) + phosphatidylethanolamine (1-18:1, 2-16:1) <-> triglyceride (1-18:0, 2-18:1, 3-16:1) + 1-acylglycerophosphoethanolamine (18:1)  (endoplasmic reticulum membrane)
   Genes: KQC41346.1
   Note: Reaction included by getModelFromHomology

120. PC (1-16:0, 2-16:1) diacylglycerol (1-18:0, 2-18:1) acyltransferase, ER membrane, EC 2.3.1.158
   diglyceride (1-18:0, 2-18:1) + phosphatidylcholine (1-16:0, 2-16:1) <-> triglyceride (1-18:0, 2-18:1, 3-16:1) + 1-acylglycerophosphocholine (16:0)  (endoplasmic reticulum membrane)
   Genes: KQC41346.1
   Note: Reaction included by getModelFromHomology

121. PC (1-16:1, 2-16:1) diacylglycerol (1-18:0, 2-18:1) acyltransferase, ER membrane, EC 2.3.1.158
   diglyceride (1-18:0, 2-18:1) + phosphatidylcholine (1-16:1, 2-16:1) <-> triglyceride (1-18:0, 2-18:1, 3-16:1) + 1-acylglycerophosphocholine (16:1)  (endoplasmic reticulum membrane)
   Genes: KQC41346.1
   Note: Reaction included by getModelFromHomology

122. PC (1-18:1, 2-16:1) diacylglycerol (1-18:0, 2-18:1) acyltransferase, ER membrane, EC 2.3.1.158
   diglyceride (1-18:0, 2-18:1) + phosphatidylcholine (1-18:1, 2-16:1) <-> triglyceride (1-18:0, 2-18:1, 3-16:1) + 1-acylglycerophosphocholine (18:1)  (endoplasmic reticulum membrane)
   Genes: KQC41346.1
   Note: Reaction included by getModelFromHomology

123. PC (1-18:1, 2-18:1) diacylglycerol (1-18:0, 2-18:1) acyltransferase, ER membrane, EC 2.3.1.158
   diglyceride (1-18:0, 2-18:1) + phosphatidylcholine (1-18:1, 2-18:1) <-> triglyceride (1-18:0, 2-18:1, 3-18:1) + 1-acylglycerophosphocholine (18:1)  (endoplasmic reticulum membrane)
   Genes: KQC41346.1
   Note: Reaction included by getModelFromHomology

124. PE (1-16:0, 2-18:1) diacylglycerol (1-18:0, 2-18:1) acyltransferase, ER membrane, EC 2.3.1.158
   diglyceride (1-18:0, 2-18:1) + phosphatidylethanolamine (1-16:0, 2-18:1) <-> triglyceride (1-18:0, 2-18:1, 3-18:1) + 1-acylglycerophosphoethanolamine (16:0)  (endoplasmic reticulum membrane)
   Genes: KQC41346.1
   Note: Reaction included by getModelFromHomology

125. PE (1-16:1, 2-18:1) diacylglycerol (1-18:0, 2-18:1) acyltransferase, ER membrane, EC 2.3.1.158
   diglyceride (1-18:0, 2-18:1) + phosphatidylethanolamine (1-16:1, 2-18:1) <-> triglyceride (1-18:0, 2-18:1, 3-18:1) + 1-acylglycerophosphoethanolamine (16:1)  (endoplasmic reticulum membrane)
   Genes: KQC41346.1
   Note: Reaction included by getModelFromHomology

126. PE (1-18:0, 2-18:1) diacylglycerol (1-18:0, 2-18:1) acyltransferase, ER membrane, EC 2.3.1.158
   diglyceride (1-18:0, 2-18:1) + phosphatidylethanolamine (1-18:0, 2-18:1) <-> triglyceride (1-18:0, 2-18:1, 3-18:1) + 1-acylglycerophosphoethanolamine (18:0)  (endoplasmic reticulum membrane)
   Genes: KQC41346.1
   Note: Reaction included by getModelFromHomology

127. PE (1-18:1, 2-18:1) diacylglycerol (1-18:0, 2-18:1) acyltransferase, ER membrane, EC 2.3.1.158
   diglyceride (1-18:0, 2-18:1) + phosphatidylethanolamine (1-18:1, 2-18:1) <-> triglyceride (1-18:0, 2-18:1, 3-18:1) + 1-acylglycerophosphoethanolamine (18:1)  (endoplasmic reticulum membrane)
   Genes: KQC41346.1
   Note: Reaction included by getModelFromHomology

128. PC (1-16:0, 2-18:1) diacylglycerol (1-18:0, 2-18:1) acyltransferase, ER membrane, EC 2.3.1.158
   diglyceride (1-18:0, 2-18:1) + phosphatidylcholine (1-16:0, 2-18:1) <-> triglyceride (1-18:0, 2-18:1, 3-18:1) + 1-acylglycerophosphocholine (16:0)  (endoplasmic reticulum membrane)
   Genes: KQC41346.1
   Note: Reaction included by getModelFromHomology

129. PC (1-16:1, 2-18:1) diacylglycerol (1-18:0, 2-18:1) acyltransferase, ER membrane, EC 2.3.1.158
   diglyceride (1-18:0, 2-18:1) + phosphatidylcholine (1-16:1, 2-18:1) <-> triglyceride (1-18:0, 2-18:1, 3-18:1) + 1-acylglycerophosphocholine (16:1)  (endoplasmic reticulum membrane)
   Genes: KQC41346.1
   Note: Reaction included by getModelFromHomology

130. PC (1-18:0, 2-18:1) diacylglycerol (1-18:0, 2-18:1) acyltransferase, ER membrane, EC 2.3.1.158
   diglyceride (1-18:0, 2-18:1) + phosphatidylcholine (1-18:0, 2-18:1) <-> triglyceride (1-18:0, 2-18:1, 3-18:1) + 1-acylglycerophosphocholine (18:0)  (endoplasmic reticulum membrane)
   Genes: KQC41346.1
   Note: Reaction included by getModelFromHomology

131. PC (1-18:0, 2-16:1) diacylglycerol (1-18:1, 2-18:1) acyltransferase, ER membrane, EC 2.3.1.158
   diglyceride (1-18:1, 2-18:1) + phosphatidylcholine (1-18:0, 2-16:1) <-> triglyceride (1-18:1, 2-18:1, 3-16:1) + 1-acylglycerophosphocholine (18:0)  (endoplasmic reticulum membrane)
   Genes: KQC41346.1
   Note: Reaction included by getModelFromHomology

132. PE (1-16:0, 2-16:1) diacylglycerol (1-18:1, 2-18:1) acyltransferase, ER membrane, EC 2.3.1.158
   diglyceride (1-18:1, 2-18:1) + phosphatidylethanolamine (1-16:0, 2-16:1) <-> triglyceride (1-18:1, 2-18:1, 3-16:1) + 1-acylglycerophosphoethanolamine (16:0)  (endoplasmic reticulum membrane)
   Genes: KQC41346.1
   Note: Reaction included by getModelFromHomology

133. PE (1-16:1, 2-16:1) diacylglycerol (1-18:1, 2-18:1) acyltransferase, ER membrane, EC 2.3.1.158
   diglyceride (1-18:1, 2-18:1) + phosphatidylethanolamine (1-16:1, 2-16:1) <-> triglyceride (1-18:1, 2-18:1, 3-16:1) + 1-acylglycerophosphoethanolamine (16:1)  (endoplasmic reticulum membrane)
   Genes: KQC41346.1
   Note: Reaction included by getModelFromHomology

134. PE (1-18:0, 2-16:1) diacylglycerol (1-18:1, 2-18:1) acyltransferase, ER membrane, EC 2.3.1.158
   diglyceride (1-18:1, 2-18:1) + phosphatidylethanolamine (1-18:0, 2-16:1) <-> triglyceride (1-18:1, 2-18:1, 3-16:1) + 1-acylglycerophosphoethanolamine (18:0)  (endoplasmic reticulum membrane)
   Genes: KQC41346.1
   Note: Reaction included by getModelFromHomology

135. PE (1-18:1, 2-16:1) diacylglycerol (1-18:1, 2-18:1) acyltransferase, ER membrane, EC 2.3.1.158
   diglyceride (1-18:1, 2-18:1) + phosphatidylethanolamine (1-18:1, 2-16:1) <-> triglyceride (1-18:1, 2-18:1, 3-16:1) + 1-acylglycerophosphoethanolamine (18:1)  (endoplasmic reticulum membrane)
   Genes: KQC41346.1
   Note: Reaction included by getModelFromHomology

136. PC (1-16:0, 2-16:1) diacylglycerol (1-18:1, 2-18:1) acyltransferase, ER membrane, EC 2.3.1.158
   diglyceride (1-18:1, 2-18:1) + phosphatidylcholine (1-16:0, 2-16:1) <-> triglyceride (1-18:1, 2-18:1, 3-16:1) + 1-acylglycerophosphocholine (16:0)  (endoplasmic reticulum membrane)
   Genes: KQC41346.1
   Note: Reaction included by getModelFromHomology

137. PC (1-16:1, 2-16:1) diacylglycerol (1-18:1, 2-18:1) acyltransferase, ER membrane, EC 2.3.1.158
   diglyceride (1-18:1, 2-18:1) + phosphatidylcholine (1-16:1, 2-16:1) <-> triglyceride (1-18:1, 2-18:1, 3-16:1) + 1-acylglycerophosphocholine (16:1)  (endoplasmic reticulum membrane)
   Genes: KQC41346.1
   Note: Reaction included by getModelFromHomology

138. PC (1-18:1, 2-16:1) diacylglycerol (1-18:1, 2-18:1) acyltransferase, ER membrane, EC 2.3.1.158
   diglyceride (1-18:1, 2-18:1) + phosphatidylcholine (1-18:1, 2-16:1) <-> triglyceride (1-18:1, 2-18:1, 3-16:1) + 1-acylglycerophosphocholine (18:1)  (endoplasmic reticulum membrane)
   Genes: KQC41346.1
   Note: Reaction included by getModelFromHomology

139. PC (1-18:1, 2-18:1) diacylglycerol (1-18:1, 2-18:1) acyltransferase, ER membrane, EC 2.3.1.158
   diglyceride (1-18:1, 2-18:1) + phosphatidylcholine (1-18:1, 2-18:1) <-> triglyceride (1-18:1, 2-18:1, 3-18:1) + 1-acylglycerophosphocholine (18:1)  (endoplasmic reticulum membrane)
   Genes: KQC41346.1
   Note: Reaction included by getModelFromHomology

140. PE (1-16:0, 2-18:1) diacylglycerol (1-18:1, 2-18:1) acyltransferase, ER membrane, EC 2.3.1.158
   diglyceride (1-18:1, 2-18:1) + phosphatidylethanolamine (1-16:0, 2-18:1) <-> triglyceride (1-18:1, 2-18:1, 3-18:1) + 1-acylglycerophosphoethanolamine (16:0)  (endoplasmic reticulum membrane)
   Genes: KQC41346.1
   Note: Reaction included by getModelFromHomology

141. PE (1-16:1, 2-18:1) diacylglycerol (1-18:1, 2-18:1) acyltransferase, ER membrane, EC 2.3.1.158
   diglyceride (1-18:1, 2-18:1) + phosphatidylethanolamine (1-16:1, 2-18:1) <-> triglyceride (1-18:1, 2-18:1, 3-18:1) + 1-acylglycerophosphoethanolamine (16:1)  (endoplasmic reticulum membrane)
   Genes: KQC41346.1
   Note: Reaction included by getModelFromHomology

142. PE (1-18:0, 2-18:1) diacylglycerol (1-18:1, 2-18:1) acyltransferase, ER membrane, EC 2.3.1.158
   diglyceride (1-18:1, 2-18:1) + phosphatidylethanolamine (1-18:0, 2-18:1) <-> triglyceride (1-18:1, 2-18:1, 3-18:1) + 1-acylglycerophosphoethanolamine (18:0)  (endoplasmic reticulum membrane)
   Genes: KQC41346.1
   Note: Reaction included by getModelFromHomology

143. PE (1-18:1, 2-18:1) diacylglycerol (1-18:1, 2-18:1) acyltransferase, ER membrane, EC 2.3.1.158
   diglyceride (1-18:1, 2-18:1) + phosphatidylethanolamine (1-18:1, 2-18:1) <-> triglyceride (1-18:1, 2-18:1, 3-18:1) + 1-acylglycerophosphoethanolamine (18:1)  (endoplasmic reticulum membrane)
   Genes: KQC41346.1
   Note: Reaction included by getModelFromHomology

144. PC (1-16:0, 2-18:1) diacylglycerol (1-18:1, 2-18:1) acyltransferase, ER membrane, EC 2.3.1.158
   diglyceride (1-18:1, 2-18:1) + phosphatidylcholine (1-16:0, 2-18:1) <-> triglyceride (1-18:1, 2-18:1, 3-18:1) + 1-acylglycerophosphocholine (16:0)  (endoplasmic reticulum membrane)
   Genes: KQC41346.1
   Note: Reaction included by getModelFromHomology

145. PC (1-16:1, 2-18:1) diacylglycerol (1-18:1, 2-18:1) acyltransferase, ER membrane, EC 2.3.1.158
   diglyceride (1-18:1, 2-18:1) + phosphatidylcholine (1-16:1, 2-18:1) <-> triglyceride (1-18:1, 2-18:1, 3-18:1) + 1-acylglycerophosphocholine (16:1)  (endoplasmic reticulum membrane)
   Genes: KQC41346.1
   Note: Reaction included by getModelFromHomology

146. PC (1-18:0, 2-18:1) diacylglycerol (1-18:1, 2-18:1) acyltransferase, ER membrane, EC 2.3.1.158
   diglyceride (1-18:1, 2-18:1) + phosphatidylcholine (1-18:0, 2-18:1) <-> triglyceride (1-18:1, 2-18:1, 3-18:1) + 1-acylglycerophosphocholine (18:0)  (endoplasmic reticulum membrane)
   Genes: KQC41346.1
   Note: Reaction included by getModelFromHomology

147. diacylglycerol acyltransferase (1-16:0, 2-16:1, 3-18:0), ER membrane, EC 2.3.1.20, 2.3.1.22, 2.3.1.26
   stearoyl-CoA + diglyceride (1-16:0, 2-16:1) -> CoA + triglyceride (1-16:0, 2-16:1, 3-18:0)  (endoplasmic reticulum membrane)
   Genes: KQC40924.1 or KQC41335.1 or KQC45231.1
   Note: Reaction included by getModelFromHomology

148. diacylglycerol acyltransferase (1-16:0, 2-16:1, 3-18:1), ER membrane, EC 2.3.1.20, 2.3.1.22, 2.3.1.26
   oleoyl-CoA + diglyceride (1-16:0, 2-16:1) -> CoA + triglyceride (1-16:0, 2-16:1, 3-18:1)  (endoplasmic reticulum membrane)
   Genes: KQC40924.1 or KQC41335.1 or KQC45231.1
   Note: Reaction included by getModelFromHomology

149. 1-acyl-sn-glycerol-3-phosphate acyltransferase (1-16:0, 2-18:1), ER membrane, EC 2.3.1.23, 2.3.1.51
   oleoyl-CoA + 1-acyl-sn-glycerol 3-phosphate (16:0) -> CoA + phosphatidate (1-16:0, 2-18:1)  (endoplasmic reticulum membrane)
   Genes: KQC40985.1 or KQC45008.1
   Note: Reaction included by getModelFromHomology

150. PA phosphatase (1-16:0, 2-18:1), ER membrane, EC 3.1.3.4
   H2O + phosphatidate (1-16:0, 2-18:1) -> phosphate + diglyceride (1-16:0, 2-18:1)  (endoplasmic reticulum membrane)
   Genes: KQC41915.1
   Note: Reaction included by getModelFromHomology

151. diacylglycerol acyltransferase (1-16:0, 2-18:1, 3-16:0), ER membrane, EC 2.3.1.20, 2.3.1.22, 2.3.1.26
   palmitoyl-CoA + diglyceride (1-16:0, 2-18:1) -> CoA + triglyceride (1-16:0, 2-18:1, 3-16:0)  (endoplasmic reticulum membrane)
   Genes: KQC40924.1 or KQC41335.1 or KQC45231.1
   Note: Reaction included by getModelFromHomology

152. diacylglycerol acyltransferase (1-16:0, 2-18:1, 3-16:1), ER membrane, EC 2.3.1.20, 2.3.1.22, 2.3.1.26
   palmitoleoyl-CoA(4-) + diglyceride (1-16:0, 2-18:1) -> CoA + triglyceride (1-16:0, 2-18:1, 3-16:1)  (endoplasmic reticulum membrane)
   Genes: KQC40924.1 or KQC41335.1 or KQC45231.1
   Note: Reaction included by getModelFromHomology

153. diacylglycerol acyltransferase (1-16:0, 2-18:1, 3-18:0), ER membrane, EC 2.3.1.20, 2.3.1.22, 2.3.1.26
   stearoyl-CoA + diglyceride (1-16:0, 2-18:1) -> CoA + triglyceride (1-16:0, 2-18:1, 3-18:0)  (endoplasmic reticulum membrane)
   Genes: KQC40924.1 or KQC41335.1 or KQC45231.1
   Note: Reaction included by getModelFromHomology

154. diacylglycerol acyltransferase (1-16:0, 2-18:1, 3-18:1), ER membrane, EC 2.3.1.20, 2.3.1.22, 2.3.1.26
   oleoyl-CoA + diglyceride (1-16:0, 2-18:1) -> CoA + triglyceride (1-16:0, 2-18:1, 3-18:1)  (endoplasmic reticulum membrane)
   Genes: KQC40924.1 or KQC41335.1 or KQC45231.1
   Note: Reaction included by getModelFromHomology

155. glycerol-3-phosphate acyltransferase (16:1), ER membrane, EC 2.3.1.15, 2.3.1.42
   palmitoleoyl-CoA(4-) + glycerol 3-phosphate -> CoA + 1-acyl-sn-glycerol 3-phosphate (16:1)  (endoplasmic reticulum membrane)
   Genes: KQC42568.1 or KQC45408.1 or KQC45409.1
   Note: Reaction included by getModelFromHomology

156. 1-acyl-sn-glycerol-3-phosphate acyltransferase (1-16:1, 2-16:1), ER membrane, EC 2.3.1.23, 2.3.1.51
   palmitoleoyl-CoA(4-) + 1-acyl-sn-glycerol 3-phosphate (16:1) -> CoA + phosphatidate (1-16:1, 2-16:1)  (endoplasmic reticulum membrane)
   Genes: KQC40985.1
   Note: Reaction included by getModelFromHomology

157. PA phosphatase (1-16:1, 2-16:1), ER membrane, EC 3.1.3.4
   H2O + phosphatidate (1-16:1, 2-16:1) -> phosphate + diglyceride (1-16:1, 2-16:1)  (endoplasmic reticulum membrane)
   Genes: KQC41915.1
   Note: Reaction included by getModelFromHomology

158. diacylglycerol acyltransferase (1-16:1, 2-16:1, 3-16:0), ER membrane, EC 2.3.1.20, 2.3.1.22, 2.3.1.26
   palmitoyl-CoA + diglyceride (1-16:1, 2-16:1) -> CoA + triglyceride (1-16:1, 2-16:1, 3-16:0)  (endoplasmic reticulum membrane)
   Genes: KQC40924.1 or KQC41335.1 or KQC45231.1
   Note: Reaction included by getModelFromHomology

159. diacylglycerol acyltransferase (1-16:1, 2-16:1, 3-16:1), ER membrane, EC 2.3.1.20, 2.3.1.22, 2.3.1.26
   palmitoleoyl-CoA(4-) + diglyceride (1-16:1, 2-16:1) -> CoA + triglyceride (1-16:1, 2-16:1, 3-16:1)  (endoplasmic reticulum membrane)
   Genes: KQC40924.1 or KQC41335.1 or KQC45231.1
   Note: Reaction included by getModelFromHomology

160. diacylglycerol acyltransferase (1-16:1, 2-16:1, 3-18:0), ER membrane, EC 2.3.1.20, 2.3.1.22, 2.3.1.26
   stearoyl-CoA + diglyceride (1-16:1, 2-16:1) -> CoA + triglyceride (1-16:1, 2-16:1, 3-18:0)  (endoplasmic reticulum membrane)
   Genes: KQC40924.1 or KQC41335.1 or KQC45231.1
   Note: Reaction included by getModelFromHomology

161. diacylglycerol acyltransferase (1-16:1, 2-16:1, 3-18:1), ER membrane, EC 2.3.1.20, 2.3.1.22, 2.3.1.26
   oleoyl-CoA + diglyceride (1-16:1, 2-16:1) -> CoA + triglyceride (1-16:1, 2-16:1, 3-18:1)  (endoplasmic reticulum membrane)
   Genes: KQC40924.1 or KQC41335.1 or KQC45231.1
   Note: Reaction included by getModelFromHomology

162. 1-acyl-sn-glycerol-3-phosphate acyltransferase (1-16:1, 2-18:1), ER membrane, EC 2.3.1.23, 2.3.1.51
   oleoyl-CoA + 1-acyl-sn-glycerol 3-phosphate (16:1) -> CoA + phosphatidate (1-16:1, 2-18:1)  (endoplasmic reticulum membrane)
   Genes: KQC40985.1 or KQC45008.1
   Note: Reaction included by getModelFromHomology

163. PA phosphatase (1-16:1, 2-18:1), ER membrane, EC 3.1.3.4
   H2O + phosphatidate (1-16:1, 2-18:1) -> phosphate + diglyceride (1-16:1, 2-18:1)  (endoplasmic reticulum membrane)
   Genes: KQC41915.1
   Note: Reaction included by getModelFromHomology

164. diacylglycerol acyltransferase (1-16:1, 2-18:1, 3-16:0), ER membrane, EC 2.3.1.20, 2.3.1.22, 2.3.1.26
   palmitoyl-CoA + diglyceride (1-16:1, 2-18:1) -> CoA + triglyceride (1-16:1, 2-18:1, 3-16:0)  (endoplasmic reticulum membrane)
   Genes: KQC40924.1 or KQC41335.1 or KQC45231.1
   Note: Reaction included by getModelFromHomology

165. diacylglycerol acyltransferase (1-16:1, 2-18:1, 3-16:1), ER membrane, EC 2.3.1.20, 2.3.1.22, 2.3.1.26
   palmitoleoyl-CoA(4-) + diglyceride (1-16:1, 2-18:1) -> CoA + triglyceride (1-16:1, 2-18:1, 3-16:1)  (endoplasmic reticulum membrane)
   Genes: KQC40924.1 or KQC41335.1 or KQC45231.1
   Note: Reaction included by getModelFromHomology

166. diacylglycerol acyltransferase (1-16:1, 2-18:1, 3-18:0), ER membrane, EC 2.3.1.20, 2.3.1.22, 2.3.1.26
   stearoyl-CoA + diglyceride (1-16:1, 2-18:1) -> CoA + triglyceride (1-16:1, 2-18:1, 3-18:0)  (endoplasmic reticulum membrane)
   Genes: KQC40924.1 or KQC41335.1 or KQC45231.1
   Note: Reaction included by getModelFromHomology

167. diacylglycerol acyltransferase (1-16:1, 2-18:1, 3-18:1), ER membrane, EC 2.3.1.20, 2.3.1.22, 2.3.1.26
   oleoyl-CoA + diglyceride (1-16:1, 2-18:1) -> CoA + triglyceride (1-16:1, 2-18:1, 3-18:1)  (endoplasmic reticulum membrane)
   Genes: KQC40924.1 or KQC41335.1 or KQC45231.1
   Note: Reaction included by getModelFromHomology

168. glycerol-3-phosphate acyltransferase (18:0), ER membrane, EC 2.3.1.15, 2.3.1.42
   stearoyl-CoA + glycerol 3-phosphate -> CoA + 1-acyl-sn-glycerol 3-phosphate (18:0)  (endoplasmic reticulum membrane)
   Genes: KQC42568.1 or KQC45408.1
   Note: Reaction included by getModelFromHomology

169. 1-acyl-sn-glycerol-3-phosphate acyltransferase (1-18:0, 2-16:1), ER membrane, EC 2.3.1.23, 2.3.1.51
   palmitoleoyl-CoA(4-) + 1-acyl-sn-glycerol 3-phosphate (18:0) -> CoA + phosphatidate (1-18:0, 2-16:1)  (endoplasmic reticulum membrane)
   Genes: KQC40985.1
   Note: Reaction included by getModelFromHomology

170. PA phosphatase (1-18:0, 2-16:1), ER membrane, EC 3.1.3.4
   H2O + phosphatidate (1-18:0, 2-16:1) -> phosphate + diglyceride (1-18:0, 2-16:1)  (endoplasmic reticulum membrane)
   Genes: KQC41915.1
   Note: Reaction included by getModelFromHomology

171. diacylglycerol acyltransferase (1-18:0, 2-16:1, 3-16:0), ER membrane, EC 2.3.1.20, 2.3.1.22, 2.3.1.26
   palmitoyl-CoA + diglyceride (1-18:0, 2-16:1) -> CoA + triglyceride (1-18:0, 2-16:1, 3-16:0)  (endoplasmic reticulum membrane)
   Genes: KQC40924.1 or KQC41335.1 or KQC45231.1
   Note: Reaction included by getModelFromHomology

172. diacylglycerol acyltransferase (1-18:0, 2-16:1, 3-16:1), ER membrane, EC 2.3.1.20, 2.3.1.22, 2.3.1.26
   palmitoleoyl-CoA(4-) + diglyceride (1-18:0, 2-16:1) -> CoA + triglyceride (1-18:0, 2-16:1, 3-16:1)  (endoplasmic reticulum membrane)
   Genes: KQC40924.1 or KQC41335.1 or KQC45231.1
   Note: Reaction included by getModelFromHomology

173. diacylglycerol acyltransferase (1-18:0, 2-16:1, 3-18:0), ER membrane, EC 2.3.1.20, 2.3.1.22, 2.3.1.26
   stearoyl-CoA + diglyceride (1-18:0, 2-16:1) -> CoA + triglyceride (1-18:0, 2-16:1, 3-18:0)  (endoplasmic reticulum membrane)
   Genes: KQC40924.1 or KQC41335.1 or KQC45231.1
   Note: Reaction included by getModelFromHomology

174. diacylglycerol acyltransferase (1-18:0, 2-16:1, 3-18:1), ER membrane, EC 2.3.1.20, 2.3.1.22, 2.3.1.26
   oleoyl-CoA + diglyceride (1-18:0, 2-16:1) -> CoA + triglyceride (1-18:0, 2-16:1, 3-18:1)  (endoplasmic reticulum membrane)
   Genes: KQC40924.1 or KQC41335.1 or KQC45231.1
   Note: Reaction included by getModelFromHomology

175. 1-acyl-sn-glycerol-3-phosphate acyltransferase (1-18:0, 2-18:1), ER membrane, EC 2.3.1.23, 2.3.1.51
   oleoyl-CoA + 1-acyl-sn-glycerol 3-phosphate (18:0) -> CoA + phosphatidate (1-18:0, 2-18:1)  (endoplasmic reticulum membrane)
   Genes: KQC40985.1 or KQC45008.1
   Note: Reaction included by getModelFromHomology

176. PA phosphatase (1-18:0, 2-18:1), ER membrane, EC 3.1.3.4
   H2O + phosphatidate (1-18:0, 2-18:1) -> phosphate + diglyceride (1-18:0, 2-18:1)  (endoplasmic reticulum membrane)
   Genes: KQC41915.1
   Note: Reaction included by getModelFromHomology

177. diacylglycerol acyltransferase (1-18:0, 2-18:1, 3-16:0), ER membrane, EC 2.3.1.20, 2.3.1.22, 2.3.1.26
   palmitoyl-CoA + diglyceride (1-18:0, 2-18:1) -> CoA + triglyceride (1-18:0, 2-18:1, 3-16:0)  (endoplasmic reticulum membrane)
   Genes: KQC40924.1 or KQC41335.1 or KQC45231.1
   Note: Reaction included by getModelFromHomology

178. diacylglycerol acyltransferase (1-18:0, 2-18:1, 3-16:1), ER membrane, EC 2.3.1.20, 2.3.1.22, 2.3.1.26
   palmitoleoyl-CoA(4-) + diglyceride (1-18:0, 2-18:1) -> CoA + triglyceride (1-18:0, 2-18:1, 3-16:1)  (endoplasmic reticulum membrane)
   Genes: KQC40924.1 or KQC41335.1 or KQC45231.1
   Note: Reaction included by getModelFromHomology

179. diacylglycerol acyltransferase (1-18:0, 2-18:1, 3-18:0), ER membrane, EC 2.3.1.20, 2.3.1.22, 2.3.1.26
   stearoyl-CoA + diglyceride (1-18:0, 2-18:1) -> CoA + triglyceride (1-18:0, 2-18:1, 3-18:0)  (endoplasmic reticulum membrane)
   Genes: KQC40924.1 or KQC41335.1 or KQC45231.1
   Note: Reaction included by getModelFromHomology

180. diacylglycerol acyltransferase (1-18:0, 2-18:1, 3-18:1), ER membrane, EC 2.3.1.20, 2.3.1.22, 2.3.1.26
   oleoyl-CoA + diglyceride (1-18:0, 2-18:1) -> CoA + triglyceride (1-18:0, 2-18:1, 3-18:1)  (endoplasmic reticulum membrane)
   Genes: KQC40924.1 or KQC41335.1 or KQC45231.1
   Note: Reaction included by getModelFromHomology

181. glycerol-3-phosphate acyltransferase (18:1), ER membrane, EC 2.3.1.15, 2.3.1.42
   oleoyl-CoA + glycerol 3-phosphate -> CoA + 1-acyl-sn-glycerol 3-phosphate (18:1)  (endoplasmic reticulum membrane)
   Genes: KQC42568.1 or KQC45408.1
   Note: Reaction included by getModelFromHomology

182. 1-acyl-sn-glycerol-3-phosphate acyltransferase (1-18:1, 2-16:1), ER membrane, EC 2.3.1.23, 2.3.1.51
   palmitoleoyl-CoA(4-) + 1-acyl-sn-glycerol 3-phosphate (18:1) -> CoA + phosphatidate (1-18:1, 2-16:1)  (endoplasmic reticulum membrane)
   Genes: KQC40985.1
   Note: Reaction included by getModelFromHomology

183. PA phosphatase (1-18:1, 2-16:1), ER membrane, EC 3.1.3.4
   H2O + phosphatidate (1-18:1, 2-16:1) -> phosphate + diglyceride (1-18:1, 2-16:1)  (endoplasmic reticulum membrane)
   Genes: KQC41915.1
   Note: Reaction included by getModelFromHomology

184. diacylglycerol acyltransferase (1-18:1, 2-16:1, 3-16:0), ER membrane, EC 2.3.1.20, 2.3.1.22, 2.3.1.26
   palmitoyl-CoA + diglyceride (1-18:1, 2-16:1) -> CoA + triglyceride (1-18:1, 2-16:1, 3-16:0)  (endoplasmic reticulum membrane)
   Genes: KQC40924.1 or KQC41335.1 or KQC45231.1
   Note: Reaction included by getModelFromHomology

185. diacylglycerol acyltransferase (1-18:1, 2-16:1, 3-16:1), ER membrane, EC 2.3.1.20, 2.3.1.22, 2.3.1.26
   palmitoleoyl-CoA(4-) + diglyceride (1-18:1, 2-16:1) -> CoA + triglyceride (1-18:1, 2-16:1, 3-16:1)  (endoplasmic reticulum membrane)
   Genes: KQC40924.1 or KQC41335.1 or KQC45231.1
   Note: Reaction included by getModelFromHomology

186. diacylglycerol acyltransferase (1-18:1, 2-16:1, 3-18:0), ER membrane, EC 2.3.1.20, 2.3.1.22, 2.3.1.26
   stearoyl-CoA + diglyceride (1-18:1, 2-16:1) -> CoA + triglyceride (1-18:1, 2-16:1, 3-18:0)  (endoplasmic reticulum membrane)
   Genes: KQC40924.1 or KQC41335.1 or KQC45231.1
   Note: Reaction included by getModelFromHomology

187. diacylglycerol acyltransferase (1-18:1, 2-16:1, 3-18:1), ER membrane, EC 2.3.1.20, 2.3.1.22, 2.3.1.26
   oleoyl-CoA + diglyceride (1-18:1, 2-16:1) -> CoA + triglyceride (1-18:1, 2-16:1, 3-18:1)  (endoplasmic reticulum membrane)
   Genes: KQC40924.1 or KQC41335.1 or KQC45231.1
   Note: Reaction included by getModelFromHomology

188. 1-acyl-sn-glycerol-3-phosphate acyltransferase (1-18:1, 2-18:1), ER membrane, EC 2.3.1.23, 2.3.1.51
   oleoyl-CoA + 1-acyl-sn-glycerol 3-phosphate (18:1) -> CoA + phosphatidate (1-18:1, 2-18:1)  (endoplasmic reticulum membrane)
   Genes: KQC40985.1 or KQC45008.1
   Note: Reaction included by getModelFromHomology

189. PA phosphatase (1-18:1, 2-18:1), ER membrane, EC 3.1.3.4
   H2O + phosphatidate (1-18:1, 2-18:1) -> phosphate + diglyceride (1-18:1, 2-18:1)  (endoplasmic reticulum membrane)
   Genes: KQC41915.1
   Note: Reaction included by getModelFromHomology

190. diacylglycerol acyltransferase (1-18:1, 2-18:1, 3-16:0), ER membrane, EC 2.3.1.20, 2.3.1.22, 2.3.1.26
   palmitoyl-CoA + diglyceride (1-18:1, 2-18:1) -> CoA + triglyceride (1-18:1, 2-18:1, 3-16:0)  (endoplasmic reticulum membrane)
   Genes: KQC40924.1 or KQC41335.1 or KQC45231.1
   Note: Reaction included by getModelFromHomology

191. diacylglycerol acyltransferase (1-18:1, 2-18:1, 3-16:1), ER membrane, EC 2.3.1.20, 2.3.1.22, 2.3.1.26
   palmitoleoyl-CoA(4-) + diglyceride (1-18:1, 2-18:1) -> CoA + triglyceride (1-18:1, 2-18:1, 3-16:1)  (endoplasmic reticulum membrane)
   Genes: KQC40924.1 or KQC41335.1 or KQC45231.1
   Note: Reaction included by getModelFromHomology

192. diacylglycerol acyltransferase (1-18:1, 2-18:1, 3-18:0), ER membrane, EC 2.3.1.20, 2.3.1.22, 2.3.1.26
   stearoyl-CoA + diglyceride (1-18:1, 2-18:1) -> CoA + triglyceride (1-18:1, 2-18:1, 3-18:0)  (endoplasmic reticulum membrane)
   Genes: KQC40924.1 or KQC41335.1 or KQC45231.1
   Note: Reaction included by getModelFromHomology

193. diacylglycerol acyltransferase (1-18:1, 2-18:1, 3-18:1), ER membrane, EC 2.3.1.20, 2.3.1.22, 2.3.1.26
   oleoyl-CoA + diglyceride (1-18:1, 2-18:1) -> CoA + triglyceride (1-18:1, 2-18:1, 3-18:1)  (endoplasmic reticulum membrane)
   Genes: KQC40924.1 or KQC41335.1 or KQC45231.1
   Note: Reaction included by getModelFromHomology

194. dihydroxyacetone phosphate acyltransferase (16:0), ER membrane, EC 2.3.1.15, 2.3.1.42
   palmitoyl-CoA + dihydroxyacetone phosphate -> CoA + acylglycerone phosphate (16:0)  (endoplasmic reticulum membrane)
   Genes: KQC42568.1 or KQC45408.1 or KQC45409.1
   Note: Reaction included by getModelFromHomology

195. dihydroxyacetone phosphate acyltransferase (16:1), ER membrane, EC 2.3.1.15, 2.3.1.42
   palmitoleoyl-CoA(4-) + dihydroxyacetone phosphate -> CoA + acylglycerone phosphate (16:1)  (endoplasmic reticulum membrane)
   Genes: KQC42568.1 or KQC45408.1 or KQC45409.1
   Note: Reaction included by getModelFromHomology

196. dihydroxyacetone phosphate acyltransferase (18:0), ER membrane, EC 2.3.1.15, 2.3.1.42
   stearoyl-CoA + dihydroxyacetone phosphate -> CoA + acylglycerone phosphate (18:0)  (endoplasmic reticulum membrane)
   Genes: KQC42568.1 or KQC45408.1
   Note: Reaction included by getModelFromHomology

197. dihydroxyacetone phosphate acyltransferase (18:1), ER membrane, EC 2.3.1.15, 2.3.1.42
   oleoyl-CoA + dihydroxyacetone phosphate -> CoA + acylglycerone phosphate (18:1)  (endoplasmic reticulum membrane)
   Genes: KQC42568.1 or KQC45408.1
   Note: Reaction included by getModelFromHomology

198. glycerol-3-phosphate acyltransferase (16:0), lipid particle, EC 2.3.1.15, 2.3.1.42
   glycerol 3-phosphate + palmitoyl-CoA -> CoA + 1-acyl-sn-glycerol 3-phosphate (16:0)  (lipid particle)
   Genes: KQC42568.1 or KQC45408.1
   Note: Reaction included by getModelFromHomology

199. 1-acyl-sn-glycerol-3-phosphate acyltransferase (1-16:0, 2-18:1), lipid particle, EC 2.3.1.51, 3.1.1.3
   oleoyl-CoA + 1-acyl-sn-glycerol 3-phosphate (16:0) -> CoA + phosphatidate (1-16:0, 2-18:1)  (lipid particle)
   Genes: KQC41069.1 or KQC42546.1 or KQC45008.1
   Note: Reaction included by getModelFromHomology

200. glycerol-3-phosphate acyltransferase (16:1), lipid particle, EC 2.3.1.15, 2.3.1.42
   glycerol 3-phosphate + palmitoleoyl-CoA(4-) -> CoA + 1-acyl-sn-glycerol 3-phosphate (16:1)  (lipid particle)
   Genes: KQC42568.1 or KQC45408.1
   Note: Reaction included by getModelFromHomology

201. 1-acyl-sn-glycerol-3-phosphate acyltransferase (1-16:1, 2-18:1), lipid particle, EC 2.3.1.51, 3.1.1.3
   oleoyl-CoA + 1-acyl-sn-glycerol 3-phosphate (16:1) -> CoA + phosphatidate (1-16:1, 2-18:1)  (lipid particle)
   Genes: KQC41069.1 or KQC42546.1 or KQC45008.1
   Note: Reaction included by getModelFromHomology

202. glycerol-3-phosphate acyltransferase (18:0), lipid particle, EC 2.3.1.15, 2.3.1.42
   glycerol 3-phosphate + stearoyl-CoA -> CoA + 1-acyl-sn-glycerol 3-phosphate (18:0)  (lipid particle)
   Genes: KQC42568.1 or KQC45408.1
   Note: Reaction included by getModelFromHomology

203. 1-acyl-sn-glycerol-3-phosphate acyltransferase (1-18:0, 2-18:1), lipid particle, EC 2.3.1.51, 3.1.1.3
   oleoyl-CoA + 1-acyl-sn-glycerol 3-phosphate (18:0) -> CoA + phosphatidate (1-18:0, 2-18:1)  (lipid particle)
   Genes: KQC41069.1 or KQC42546.1 or KQC45008.1
   Note: Reaction included by getModelFromHomology

204. glycerol-3-phosphate acyltransferase (18:1), lipid particle, EC 2.3.1.15, 2.3.1.42
   glycerol 3-phosphate + oleoyl-CoA -> CoA + 1-acyl-sn-glycerol 3-phosphate (18:1)  (lipid particle)
   Genes: KQC42568.1 or KQC45408.1
   Note: Reaction included by getModelFromHomology

205. 1-acyl-sn-glycerol-3-phosphate acyltransferase (1-18:1, 2-18:1), lipid particle, EC 2.3.1.51, 3.1.1.3
   oleoyl-CoA + 1-acyl-sn-glycerol 3-phosphate (18:1) -> CoA + phosphatidate (1-18:1, 2-18:1)  (lipid particle)
   Genes: KQC41069.1 or KQC42546.1 or KQC45008.1
   Note: Reaction included by getModelFromHomology

206. dihydroxyacetone phosphate acyltransferase (16:0), lipid particle, EC 2.3.1.15, 2.3.1.42
   dihydroxyacetone phosphate + palmitoyl-CoA -> CoA + acylglycerone phosphate (16:0)  (lipid particle)
   Genes: KQC42568.1 or KQC45408.1
   Note: Reaction included by getModelFromHomology

207. dihydroxyacetone phosphate acyltransferase (16:1), lipid particle, EC 2.3.1.15, 2.3.1.42
   dihydroxyacetone phosphate + palmitoleoyl-CoA(4-) -> CoA + acylglycerone phosphate (16:1)  (lipid particle)
   Genes: KQC42568.1 or KQC45408.1
   Note: Reaction included by getModelFromHomology

Subsystem: Glycerolipid metabolism